Transport reactions in Homo sapiens (part 2 of 25)
Subsystem of Generic genome-scale metabolic model of Homo sapiens (QuantitativeBiology/ai-hackathon-humangem), a genome-scale metabolic model of Homo sapiens. It holds 4018 reactions and 538 genes.

121. transport of AKG and butyrate (cytosol to extracellular) (MAR06027)
   AKG [cytosol] + butyrate [extracellular] <-> AKG [extracellular] + butyrate [cytosol]
   Genes: SLC16A1 or SLC16A4 or SLC16A5
   Evidence: PMID 12739169
   MetaNetX MNXR106008

122. transport of AKG and L-lactate (cytosol to extracellular) (MAR06026)
   AKG [cytosol] + L-lactate [extracellular] <-> AKG [extracellular] + L-lactate [cytosol]
   Genes: SLC16A8 or SLC16A7 or SLC16A3 or SLC16A1 or SLC16A4 or SLC16A5
   Evidence: PMID 12739169
   MetaNetX MNXR106007

123. transport of AKG and retinoate (cytosol to extracellular) (MAR06028)
   AKG [cytosol] + retinoate [extracellular] <-> AKG [extracellular] + retinoate [cytosol]
   Genes: SLC16A4 or SLC16A5
   Evidence: PMID 12739169
   MetaNetX MNXR106009

124. Transport of Kynurenic Acid (MAR09576)
   4-hydroxy-2-quinolinecarboxylic acid [extracellular] + AKG [cytosol] <-> 4-hydroxy-2-quinolinecarboxylic acid [cytosol] + AKG [extracellular]
   Genes: SLC22A8 or SLC22A6
   MetaNetX MNXR159084

125. Transport of Kynurenic Acid (MAR09589)
   4-hydroxy-2-quinolinecarboxylic acid [extracellular] <-> 4-hydroxy-2-quinolinecarboxylic acid [cytosol]
   MetaNetX MNXR155930

126. Folate Transport by Oat1 (MAR09883)
   AKG [cytosol] + folate [extracellular] + Na+ [extracellular] <-> AKG [extracellular] + folate [cytosol] + Na+ [cytosol]
   Genes: SLC22A6
   MetaNetX MNXR157458

127. Transport of 2-Oxoadipate by Alpha-Ketoglutarate Antiport (MAR09967), EC 3.1.1.4
   2-oxoadipate [cytosol] + AKG [extracellular] <-> 2-oxoadipate [extracellular] + AKG [cytosol]
   Rhea 71739; MetaNetX MNXR94819

128. transport of AKG (cytosol to mitochondria) (MAR06330)
   AKG [cytosol] + Pi [mitochondria] -> AKG [mitochondria] + Pi [cytosol]
   Genes: SLC25A10
   Evidence: PMID 14598172, 10585886, 4424886, 4441366, 5099217, 8329439
   MetaNetX MNXR106292

129. transport of AKG and isocitrate (cytosol to mitochondria) (MAR06289)
   AKG [mitochondria] + H+ [cytosol] + isocitrate [cytosol] -> AKG [cytosol] + H+ [mitochondria] + isocitrate [mitochondria]
   Evidence: PMID 14598172
   MetaNetX MNXR106265

130. transport of AKG and L-2-aminoadipate (cytosol to mitochondria) (MAR08022)
   AKG [cytosol] + L-2-aminoadipate [mitochondria] <-> AKG [mitochondria] + L-2-aminoadipate [cytosol]
   Genes: SLC25A21
   MetaNetX MNXR94780

131. transport of AKG and cis-aconitate (cytosol to mitochondria) (MAR06293)
   AKG [mitochondria] + cis-aconitate [cytosol] + H+ [cytosol] -> AKG [cytosol] + cis-aconitate [mitochondria] + H+ [mitochondria]
   Genes: SLC25A1
   Evidence: PMID 14598172
   MetaNetX MNXR106269

132. transport of AKG and cimetidine (cytosol to extracellular) (MAR09588)
   AKG [cytosol] + cimetidine [extracellular] -> AKG [extracellular] + cimetidine [cytosol]
   Genes: SLC22A7 or SLC22A8 or SLC22A6
   MetaNetX MNXR205763

133. Transport of Homovanillate by Oat3 (MAR11223)
   AKG [extracellular] + homovanillate [cytosol] <-> AKG [cytosol] + homovanillate [extracellular]
   Genes: SLC22A8
   Evidence: PMID 11967025, 12679720, 21865262
   MetaNetX MNXR158913

134. transport of AKG and dehydroepiandrosterone sulfate (cytosol to extracellular) (MAR09623)
   AKG [cytosol] + dehydroepiandrosterone sulfate [extracellular] -> AKG [extracellular] + dehydroepiandrosterone sulfate [cytosol]
   Genes: SLC22A7 or SLC22A11
   Rhea 72543; MetaNetX MNXR158896

135. Transport of 3-Hydroxy-Glutarate, Extracellular, Antiport (MAR11518)
   AKG [extracellular] + 3-Hydroxy-Glutarate [cytosol] <-> AKG [cytosol] + 3-Hydroxy-Glutarate [extracellular]
   Genes: SLC22A8
   MetaNetX MNXR153990

136. transport of AKG and estrone 3-sulfate (cytosol to extracellular) (MAR09624)
   AKG [cytosol] + estrone 3-sulfate [extracellular] -> AKG [extracellular] + estrone 3-sulfate [cytosol]
   Genes: SLC22A7 or SLC22A11
   Rhea 72399; MetaNetX MNXR158897

137. Transport of (S)-2-hydroxyglutarate, extracellular, antiport (2-oxoglutarate) (MAR11731)
   AKG [extracellular] + (S)-2-hydroxyglutarate [cytosol] <-> AKG [cytosol] + (S)-2-hydroxyglutarate [extracellular]
   Genes: SLC22A6
   Evidence: PMID 18365245

138. Indoxyl Sulfate Transport into the Kidney via Oat1 (Slc22A6) (MAR10464)
   AKG [cytosol] + Indoxyl Sulfate [extracellular] -> AKG [extracellular] + Indoxyl Sulfate [cytosol]
   Genes: SLC22A6
   Evidence: PMID 21476605, 21343587, 21303967
   MetaNetX MNXR205844

139. Transport of Glutarate, Extracellular, Antiport (MAR11734)
   AKG [extracellular] + Glutarate [cytosol] <-> AKG [cytosol] + Glutarate [extracellular]
   Genes: SLC22A8
   Rhea 71751; MetaNetX MNXR157833

140. Transport by Oat1/Oat3 into Extracellular Space (MAR11811)
   5-hydroxytryptophol [extracellular] + AKG [cytosol] <-> 5-hydroxytryptophol [cytosol] + AKG [extracellular]
   Genes: SLC22A8 or SLC22A6
   Evidence: PMID 14737013
   MetaNetX MNXR155144

141. Transport of (R)-2-hydroxyglutarate, extracellular, antiport (2-oxoglutarate) (MAR20208)
   AKG [extracellular] + (R)-2-hydroxyglutarate [cytosol] <-> AKG [cytosol] + (R)-2-hydroxyglutarate [extracellular]
   Genes: SLC22A6
   Evidence: PMID 18365245

142. Transport of (R)-2-hydroxyglutarate, sodium symport (NaDC3) (MAR20210)
   3 Na+ [extracellular] + (R)-2-hydroxyglutarate [extracellular] -> 3 Na+ [cytosol] + (R)-2-hydroxyglutarate [cytosol]
   Genes: SLC13A3
   Evidence: PMID 18365245, 21264516
   Rhea 71964, 71963; MetaNetX MNXR201652

143. transport of (R)-2-hydroxyglutarate and estrone 3-sulfate (cytosol to extracellular) (MAR20211)
   estrone 3-sulfate [extracellular] + (R)-2-hydroxyglutarate [cytosol] -> estrone 3-sulfate [cytosol] + (R)-2-hydroxyglutarate [extracellular]
   Genes: SLC22A11
   Evidence: PMID 18365245

144. transport of estrone 3-sulfate (cytosol to extracellular) (MAR06130)
   estrone 3-sulfate [extracellular] + glutathionyl-leukotriene C4 [cytosol] + HCO3- [cytosol] <-> estrone 3-sulfate [cytosol] + glutathionyl-leukotriene C4 [extracellular] + HCO3- [extracellular]
   Genes: SLCO1B1
   Evidence: PMID 14579113, 11076396
   MetaNetX MNXR106121

145. transport of estrone 3-sulfate (cytosol to extracellular) (MAR06131)
   estrone 3-sulfate [extracellular] + HCO3- [cytosol] + S-glutathionyl-2-4-dinitrobenzene [cytosol] <-> estrone 3-sulfate [cytosol] + HCO3- [extracellular] + S-glutathionyl-2-4-dinitrobenzene [extracellular]
   Genes: SLCO1B1
   Evidence: PMID 14579113, 11076396
   MetaNetX MNXR106122

146. transport of estrone 3-sulfate (cytosol to extracellular) (MAR06132)
   estrone 3-sulfate [extracellular] + HCO3- [cytosol] + S-glutathionyl-ethacrynic acid [cytosol] <-> estrone 3-sulfate [cytosol] + HCO3- [extracellular] + S-glutathionyl-ethacrynic acid [extracellular]
   Genes: SLCO1B1
   Evidence: PMID 14579113, 11076396
   MetaNetX MNXR106123

147. transport of estrone 3-sulfate (cytosol to endoplasmic reticulum) (MAR07944)
   estrone 3-sulfate [cytosol] <-> estrone 3-sulfate [endoplasmic reticulum]
   Rhea 71835; MetaNetX MNXR106234

148. Estrone-Sulphate Transport by ABCa11 (MAR09880)
   ATP [cytosol] + estrone 3-sulfate [cytosol] + H2O [cytosol] -> ADP [cytosol] + estrone 3-sulfate [extracellular] + H+ [cytosol] + Pi [cytosol]
   Genes: ABCC11
   Rhea 61349, 61348; MetaNetX MNXR156188

149. transport of estrone 3-sulfate (cytosol to extracellular) (MAR06129)
   estrone 3-sulfate [extracellular] + HCO3- [cytosol] -> estrone 3-sulfate [cytosol] + HCO3- [extracellular]
   Genes: SLCO1A2 or SLCO4A1 or SLCO1B3 or SLCO1B1 or SLCO2B1 or SLCO1C1 or SLCO3A1
   Rhea 73055; MetaNetX MNXR97961

150. Bicarbonate Transport (HCl/ (Hcl/NaHCO3 Antiport) (MAR01525)
   chloride [cytosol] + H+ [cytosol] + HCO3- [extracellular] + Na+ [extracellular] <-> chloride [extracellular] + H+ [extracellular] + HCO3- [cytosol] + Na+ [cytosol]
   Genes: SLC4A8 or SLC4A10
   Evidence: PMID 14722772
   MetaNetX MNXR101904

151. Chloride Transport via Hydroxide Antiport (2:1) (MAR00126), EC 2.7.3.2
   2 chloride [extracellular] + H2O [cytosol] -> 2 chloride [cytosol] + H2O [extracellular]
   Genes: SLC26A6
   Evidence: PMID 12759755
   MetaNetX MNXR96768

152. transport of chloride (cytosol to extracellular) (MAR05990)
   chloride [cytosol] + K+ [cytosol] -> chloride [extracellular] + K+ [extracellular]
   Genes: SLC12A7 or SLC12A4 or SLC12A5 or SLC12A6
   Evidence: PMID 12739168, 8663127
   MetaNetX MNXR100930

153. Neurotransmitter:Sodium Symporter (Nss) Tcdb:2.A.22.3.3 (MAR02388), EC 2.3.1.86
   chloride [extracellular] + Na+ [extracellular] + taurine [extracellular] -> chloride [cytosol] + Na+ [cytosol] + taurine [cytosol]
   Genes: SLC6A6
   Evidence: PMID 12719981

154. Transport of 3-Ureidopropionate (MAR09459)
   3-ureidopropionate [extracellular] + chloride [extracellular] + 2 Na+ [extracellular] <-> 3-ureidopropionate [cytosol] + chloride [cytosol] + 2 Na+ [cytosol]

155. Transport of 3-Ureidopropionate (MAR09526)
   3-ureidopropionate [extracellular] + H+ [extracellular] <-> 3-ureidopropionate [cytosol] + H+ [cytosol]

156. Transport of 3-Ureidopropionate (MAR09533)
   3-ureidopropionate [extracellular] <-> 3-ureidopropionate [cytosol]
   MetaNetX MNXR155019

157. Betaine Transport by Bgt (MAR09873)
   betaine [extracellular] + 2 chloride [extracellular] + 3 Na+ [extracellular] <-> betaine [cytosol] + 2 chloride [cytosol] + 3 Na+ [cytosol]
   Genes: SLC6A12

158. transport of betaine (cytosol to mitochondria) (MAR08890)
   betaine [cytosol] <-> betaine [mitochondria]
   Rhea 28943; MetaNetX MNXR100317

159. GABA Transport by Bgt (MAR09886)
   4-aminobutyrate [extracellular] + 2 chloride [extracellular] + 3 Na+ [extracellular] <-> 4-aminobutyrate [cytosol] + 2 chloride [cytosol] + 3 Na+ [cytosol]
   Genes: SLC6A12

160. transport of 4-aminobutyrate (cytosol to mitochondria) (MAR04692)
   4-aminobutyrate [cytosol] <-> 4-aminobutyrate [mitochondria]
   Rhea 35035; MetaNetX MNXR94993

161. transport of 4-aminobutyrate (cytosol to extracellular) (MAR07738)
   3 4-aminobutyrate [cytosol] + ATP [cytosol] + H2O [cytosol] -> 3 4-aminobutyrate [extracellular] + ADP [cytosol] + H+ [cytosol] + Pi [cytosol]
   Genes: SLC32A1
   MetaNetX MNXR99916

162. transport of 4-aminobutyrate (cytosol to extracellular) (MAR04691)
   4-aminobutyrate [extracellular] + 2 Na+ [extracellular] -> 4-aminobutyrate [cytosol] + 2 Na+ [cytosol]
   Genes: SLC6A13 or SLC6A12 or SLC6A11 or SLC6A1
   MetaNetX MNXR95192

163. transport of 4-aminobutyrate (cytosol to nucleus) (MAR07752)
   4-aminobutyrate [cytosol] <-> 4-aminobutyrate [nucleus]
   Rhea 35035; MetaNetX MNXR94993

164. transport of 4-aminobutyrate (cytosol to lysosome) (MAR08355)
   4-aminobutyrate [cytosol] + H+ [cytosol] <-> 4-aminobutyrate [lysosome] + H+ [lysosome]
   Genes: SLC36A1
   MetaNetX MNXR94994

165. transport of 4-aminobutyrate (cytosol to extracellular) (MAR08354)
   4-aminobutyrate [extracellular] + H+ [extracellular] -> 4-aminobutyrate [cytosol] + H+ [cytosol]
   Genes: SLC36A1
   MetaNetX MNXR94994

166. transport of 4-aminobutyrate and chloride (cytosol to extracellular) (MAR09613)
   4-aminobutyrate [extracellular] + chloride [extracellular] + 2 Na+ [extracellular] -> 4-aminobutyrate [cytosol] + chloride [cytosol] + 2 Na+ [cytosol]
   Genes: SLC6A13 or SLC6A11 or SLC6A1

167. Malonate Transport, Antiport with Chloride (MAR10361)
   chloride [extracellular] + malonate [cytosol] <-> chloride [cytosol] + malonate [extracellular]
   Evidence: PMID 3627105

168. Transport of L-Cysteate, Taurine Transport System (MAR10379)
   chloride [extracellular] + L-cysteate [extracellular] + 2 Na+ [extracellular] <-> chloride [cytosol] + L-cysteate [cytosol] + 2 Na+ [cytosol]
   Evidence: PMID 4716833

169. 2-Methylbutyrylglycine Transport, Extracellular (MAR11450)
   2-methylbutyrylglycine [cytosol] + chloride [cytosol] + 3 Na+ [cytosol] <-> 2-methylbutyrylglycine [extracellular] + chloride [extracellular] + 3 Na+ [extracellular]
   Genes: SLC6A5
   Evidence: PMID 16899062, 2345678, 15817498, 12719981

170. transport of chloride (cytosol to extracellular) (MAR04956)
   2 chloride [extracellular] + K+ [extracellular] + Na+ [extracellular] -> 2 chloride [cytosol] + K+ [cytosol] + Na+ [cytosol]
   Genes: SLC12A2 or SLC12A1
   Evidence: PMID 12739168, 8640224
   MetaNetX MNXR101968

171. 3-Methyl-Crotonyl-Glycine Transport, Extracellular (MAR11453)
   3-methylcrotonoylglycine [cytosol] + chloride [cytosol] + 3 Na+ [cytosol] <-> 3-methylcrotonoylglycine [extracellular] + chloride [extracellular] + 3 Na+ [extracellular]
   Genes: SLC6A5
   Evidence: PMID 20649585, 12719981

172. transport of chloride and taurine (cytosol to extracellular) (MAR05454)
   chloride [extracellular] + 2 Na+ [extracellular] + taurine [extracellular] -> chloride [cytosol] + 2 Na+ [cytosol] + taurine [cytosol]
   Genes: SLC6A6
   Evidence: PMID 12719981

173. Isovalerylglycine Transport, Extracellular (MAR11456)
   chloride [cytosol] + isovalerylglycine [cytosol] + 3 Na+ [cytosol] <-> chloride [extracellular] + isovalerylglycine [extracellular] + 3 Na+ [extracellular]
   Evidence: PMID 20649585, 12719981

174. transport of chloride and glycine (cytosol to extracellular) (MAR05455)
   chloride [extracellular] + glycine [extracellular] + 2 Na+ [extracellular] -> chloride [cytosol] + glycine [cytosol] + 2 Na+ [cytosol]
   Genes: SLC6A9 or SLC6A14
   Evidence: PMID 12719981

175. Chloride Hydroxide Mitochondrial Transport (MAR13027)
   chloride [mitochondria] + hydroxide [cytosol] <-> chloride [cytosol] + hydroxide [mitochondria]

176. CLCFTRtm (MAR13077)
   chloride [cytosol] <-> chloride [mitochondria]
   Rhea 29826, 29823

177. Transport of Glycine via Proton Symport, Reversible, Lysosomal (MAR01386), EC 2.7.1.31
   glycine [lysosome] + H+ [lysosome] <-> glycine [cytosol] + H+ [cytosol]
   Genes: SLC36A1
   Evidence: PMID 11390972, 11959859
   Rhea 28902, 28899; MetaNetX MNXR100368

178. transport of glycine (cytosol to peroxisome) (MAR03848)
   glycine [cytosol] <-> glycine [peroxisome]
   Genes: PXMP2
   Evidence: PMID 19352492
   Rhea 70715; MetaNetX MNXR100371
   Note: PXMP2 forms a non-selective pore in the peroxisomal membrane; Pxmp2-/- mice keep part of this permeability (PMID:19352492)

179. transport of glycine (cytosol to mitochondria) (MAR05124)
   glycine [cytosol] <-> glycine [mitochondria]
   Genes: SLC25A38
   Evidence: PMID 27476175
   Rhea 70715; MetaNetX MNXR100371

180. transport of alanine and glycine (cytosol to extracellular) (MAR05458)
   alanine [cytosol] + glycine [extracellular] <-> alanine [extracellular] + glycine [cytosol]
   Genes: SLC7A5 or SLC7A10 or SLC3A2
   Evidence: PMID 14770309, 14770310
   Rhea 74019; MetaNetX MNXR95691

181. transport of alanine (cytosol to extracellular) (MAR05077)
   alanine [extracellular] -> alanine [cytosol]
   Genes: (SLC7A8 and SLC3A2) or SLC7A5 or SLC36A1 or SLC7A10 or SLC7A7
   Evidence: PMID 12930836, 16288981, 911815, 10049700, 10574970, 11389679, 11557028, 11564694, 12824232, 14574404
   Rhea 70719

182. L-Alanine Reversible Transport via Proton Symport, Lysosomal (MAR00066)
   alanine [lysosome] + H+ [lysosome] <-> alanine [cytosol] + H+ [cytosol]
   Genes: SLC36A1
   Evidence: PMID 11390972, 11959859
   MetaNetX MNXR151244

183. transport of alanine (cytosol to peroxisome) (MAR04790)
   alanine [cytosol] <-> alanine [peroxisome]
   Genes: PXMP2
   Evidence: PMID 19352492
   Rhea 70719; MetaNetX MNXR95706
   Note: PXMP2 forms a non-selective pore in the peroxisomal membrane; Pxmp2-/- mice keep part of this permeability (PMID:19352492)

184. transport of alanine (cytosol to mitochondria) (MAR05113)
   alanine [cytosol] <-> alanine [mitochondria]
   Genes: SFXN1
   Evidence: PMID 30442778
   Rhea 70719; MetaNetX MNXR95706

185. transport of alanine and glutamine (cytosol to extracellular) (MAR05473)
   alanine [cytosol] + glutamine [extracellular] <-> alanine [extracellular] + glutamine [cytosol]
   Genes: SLC7A5 or SLC7A10 or SLC3A2
   Evidence: PMID 14770309, 14770310
   MetaNetX MNXR95689

186. transport of alanine (cytosol to extracellular) (MAR05305)
   alanine [extracellular] + Na+ [extracellular] -> alanine [cytosol] + Na+ [cytosol]
   Genes: SLC6A15 or SLC1A5 or SLC38A1 or SLC1A4 or SLC38A2 or SLC38A4 or SLC6A19
   Evidence: PMID 12845534, 10823827, 11452978, 15632147
   Rhea 29283; MetaNetX MNXR95692

187. transport of alanine and serine (cytosol to extracellular) (MAR05474)
   alanine [cytosol] + serine [extracellular] <-> alanine [extracellular] + serine [cytosol]
   Genes: SLC7A5
   Evidence: PMID 14770309, 14770310
   Rhea 74023; MetaNetX MNXR105516

188. transport of alanine (cytosol to extracellular) (MAR05307)
   alanine [extracellular] + H+ [cytosol] + 2 Na+ [extracellular] -> alanine [cytosol] + H+ [extracellular] + 2 Na+ [cytosol]
   Genes: SLC38A5 or SLC38A3
   MetaNetX MNXR95705

189. transport of alanine and methionine (cytosol to extracellular) (MAR05475)
   alanine [cytosol] + methionine [extracellular] <-> alanine [extracellular] + methionine [cytosol]
   Genes: SLC7A5
   Evidence: PMID 14770309, 14770310
   Rhea 74043; MetaNetX MNXR105517

190. transport of alanine and tryptophan (cytosol to extracellular) (MAR05476)
   alanine [cytosol] + tryptophan [extracellular] <-> alanine [extracellular] + tryptophan [cytosol]
   Genes: SLC7A5
   Evidence: PMID 14770309, 14770310
   MetaNetX MNXR105518

191. transport of alanine and phenylalanine (cytosol to extracellular) (MAR05477)
   alanine [cytosol] + phenylalanine [extracellular] <-> alanine [extracellular] + phenylalanine [cytosol]
   Genes: SLC7A5
   Evidence: PMID 14770309, 14770310
   Rhea 71043; MetaNetX MNXR105519

192. transport of alanine and tyrosine (cytosol to extracellular) (MAR05478)
   alanine [cytosol] + tyrosine [extracellular] <-> alanine [extracellular] + tyrosine [cytosol]
   Genes: SLC7A5
   Evidence: PMID 14770309, 14770310
   MetaNetX MNXR105520

193. transport of alanine and cysteine (cytosol to extracellular) (MAR05479)
   alanine [cytosol] + cysteine [extracellular] <-> alanine [extracellular] + cysteine [cytosol]
   Genes: SLC7A5
   Evidence: PMID 14770309, 14770310
   Rhea 74031; MetaNetX MNXR105521

194. transport of alanine and leucine (cytosol to extracellular) (MAR05480)
   alanine [cytosol] + leucine [extracellular] <-> alanine [extracellular] + leucine [cytosol]
   Genes: SLC7A5
   Evidence: PMID 14770309, 14770310
   MetaNetX MNXR105522

195. transport of alanine and proline (cytosol to extracellular) (MAR05481)
   alanine [cytosol] + proline [extracellular] <-> alanine [extracellular] + proline [cytosol]
   Genes: SLC7A5
   Evidence: PMID 14770309, 14770310
   MetaNetX MNXR105523

196. transport of alanine and asparagine (cytosol to extracellular) (MAR05482)
   alanine [cytosol] + asparagine [extracellular] <-> alanine [extracellular] + asparagine [cytosol]
   Genes: SLC7A5
   Evidence: PMID 14770309, 14770310
   MetaNetX MNXR105524

197. transport of alanine and valine (cytosol to extracellular) (MAR05483)
   alanine [cytosol] + valine [extracellular] <-> alanine [extracellular] + valine [cytosol]
   Genes: SLC7A5
   Evidence: PMID 14770309, 14770310
   Rhea 74047; MetaNetX MNXR105525

198. transport of alanine and threonine (cytosol to extracellular) (MAR05484)
   alanine [cytosol] + threonine [extracellular] <-> alanine [extracellular] + threonine [cytosol]
   Genes: SLC7A5
   Evidence: PMID 14770309, 14770310
   Rhea 74027; MetaNetX MNXR105526

199. transport of alanine and homoserine (cytosol to extracellular) (MAR05485)
   alanine [cytosol] + homoserine [extracellular] <-> alanine [extracellular] + homoserine [cytosol]
   Genes: SLC7A5
   Evidence: PMID 14770309, 14770310
   MetaNetX MNXR105527

200. transport of alanine and isoleucine (cytosol to extracellular) (MAR05486)
   alanine [cytosol] + isoleucine [extracellular] <-> alanine [extracellular] + isoleucine [cytosol]
   Genes: SLC7A5
   Evidence: PMID 14770309, 14770310
   MetaNetX MNXR105528

201. transport of alanine and glycine (cytosol to extracellular) (MAR05602)
   alanine [extracellular] + glycine [cytosol] + Na+ [extracellular] -> alanine [cytosol] + glycine [extracellular] + Na+ [cytosol]
   Genes: SLC7A6 or SLC7A5
   Evidence: PMID 14770309, 14770310
   MetaNetX MNXR105629

202. transport of alanine and glycine (cytosol to extracellular) (MAR05587)
   alanine [cytosol] + glycine [extracellular] + Na+ [extracellular] -> alanine [extracellular] + glycine [cytosol] + Na+ [cytosol]
   Genes: SLC7A6 or SLC7A5
   Evidence: PMID 14770309, 14770310
   MetaNetX MNXR105614

203. transport of alanine and glutamine (cytosol to extracellular) (MAR05603)
   alanine [extracellular] + glutamine [cytosol] + Na+ [extracellular] -> alanine [cytosol] + glutamine [extracellular] + Na+ [cytosol]
   Genes: SLC7A6 or SLC1A5
   Evidence: PMID 14770309, 14770310
   Rhea 70867; MetaNetX MNXR95688

204. transport of alanine and glutamine (cytosol to extracellular) (MAR05618)
   alanine [cytosol] + glutamine [extracellular] + Na+ [extracellular] -> alanine [extracellular] + glutamine [cytosol] + Na+ [cytosol]
   Genes: SLC1A5
   Evidence: PMID 14770309, 14770310
   MetaNetX MNXR100246

205. transport of alanine and serine (cytosol to extracellular) (MAR05604)
   alanine [extracellular] + Na+ [extracellular] + serine [cytosol] -> alanine [cytosol] + Na+ [cytosol] + serine [extracellular]
   Genes: SLC1A5 or SLC1A4
   Evidence: PMID 14770309, 14770310
   MetaNetX MNXR95694

206. transport of alanine and serine (cytosol to extracellular) (MAR05633)
   alanine [cytosol] + Na+ [extracellular] + serine [extracellular] -> alanine [extracellular] + Na+ [cytosol] + serine [cytosol]
   Genes: SLC1A5 or SLC1A4
   Evidence: PMID 14770309, 14770310
   MetaNetX MNXR104330

207. transport of alanine and methionine (cytosol to extracellular) (MAR05605)
   alanine [extracellular] + methionine [cytosol] + Na+ [extracellular] -> alanine [cytosol] + methionine [extracellular] + Na+ [cytosol]
   Genes: SLC7A5
   Evidence: PMID 14770309, 14770310
   MetaNetX MNXR105630

208. transport of alanine and methionine (cytosol to extracellular) (MAR05648)
   alanine [cytosol] + methionine [extracellular] + Na+ [extracellular] -> alanine [extracellular] + methionine [cytosol] + Na+ [cytosol]
   Genes: SLC7A5
   Evidence: PMID 14770309, 14770310
   MetaNetX MNXR105660

209. transport of alanine and tryptophan (cytosol to extracellular) (MAR05606)
   alanine [extracellular] + Na+ [extracellular] + tryptophan [cytosol] -> alanine [cytosol] + Na+ [cytosol] + tryptophan [extracellular]
   Genes: SLC7A5
   Evidence: PMID 14770309, 14770310
   MetaNetX MNXR105631

210. transport of alanine and tryptophan (cytosol to extracellular) (MAR05663)
   alanine [cytosol] + Na+ [extracellular] + tryptophan [extracellular] -> alanine [extracellular] + Na+ [cytosol] + tryptophan [cytosol]
   Genes: SLC7A6 or SLC7A5
   Evidence: PMID 14770309, 14770310
   MetaNetX MNXR105675

211. transport of alanine and phenylalanine (cytosol to extracellular) (MAR05607)
   alanine [extracellular] + Na+ [extracellular] + phenylalanine [cytosol] -> alanine [cytosol] + Na+ [cytosol] + phenylalanine [extracellular]
   Genes: SLC7A5
   Evidence: PMID 14770309, 14770310
   MetaNetX MNXR105632

212. transport of alanine and phenylalanine (cytosol to extracellular) (MAR05678)
   alanine [cytosol] + Na+ [extracellular] + phenylalanine [extracellular] -> alanine [extracellular] + Na+ [cytosol] + phenylalanine [cytosol]
   Genes: SLC7A6
   Evidence: PMID 14770309, 14770310
   MetaNetX MNXR105690

213. transport of alanine and tyrosine (cytosol to extracellular) (MAR05608)
   alanine [extracellular] + Na+ [extracellular] + tyrosine [cytosol] -> alanine [cytosol] + Na+ [cytosol] + tyrosine [extracellular]
   Genes: SLC7A5
   Evidence: PMID 14770309, 14770310
   MetaNetX MNXR105633

214. transport of alanine and tyrosine (cytosol to extracellular) (MAR05693)
   alanine [cytosol] + Na+ [extracellular] + tyrosine [extracellular] -> alanine [extracellular] + Na+ [cytosol] + tyrosine [cytosol]
   Evidence: PMID 14770309, 14770310
   MetaNetX MNXR105705

215. transport of alanine and cysteine (cytosol to extracellular) (MAR05609)
   alanine [extracellular] + cysteine [cytosol] + Na+ [extracellular] -> alanine [cytosol] + cysteine [extracellular] + Na+ [cytosol]
   Genes: SLC1A5 or SLC1A4
   Evidence: PMID 14770309, 14770310
   MetaNetX MNXR95683

216. transport of alanine and cysteine (cytosol to extracellular) (MAR05708)
   alanine [cytosol] + cysteine [extracellular] + Na+ [extracellular] -> alanine [extracellular] + cysteine [cytosol] + Na+ [cytosol]
   Genes: SLC1A4
   Evidence: PMID 14770309, 14770310
   MetaNetX MNXR96987

217. transport of alanine and leucine (cytosol to extracellular) (MAR05610)
   alanine [extracellular] + leucine [cytosol] + Na+ [extracellular] -> alanine [cytosol] + leucine [extracellular] + Na+ [cytosol]
   Genes: SLC7A5
   Evidence: PMID 14770309, 14770310
   MetaNetX MNXR105634

218. transport of alanine and leucine (cytosol to extracellular) (MAR05723)
   alanine [cytosol] + leucine [extracellular] + Na+ [extracellular] -> alanine [extracellular] + leucine [cytosol] + Na+ [cytosol]
   Evidence: PMID 14770309, 14770310
   MetaNetX MNXR105730

219. transport of alanine and proline (cytosol to extracellular) (MAR05611)
   alanine [extracellular] + Na+ [extracellular] + proline [cytosol] -> alanine [cytosol] + Na+ [cytosol] + proline [extracellular]
   Genes: SLC7A5
   Evidence: PMID 14770309, 14770310
   MetaNetX MNXR105635

220. transport of alanine and asparagine (cytosol to extracellular) (MAR05753)
   alanine [cytosol] + asparagine [extracellular] + Na+ [extracellular] -> alanine [extracellular] + asparagine [cytosol] + Na+ [cytosol]
   Genes: SLC1A5
   Evidence: PMID 14770309, 14770310
   MetaNetX MNXR96052

221. transport of alanine and asparagine (cytosol to extracellular) (MAR05612)
   alanine [extracellular] + asparagine [cytosol] + Na+ [extracellular] -> alanine [cytosol] + asparagine [extracellular] + Na+ [cytosol]
   Genes: SLC1A5
   Evidence: PMID 14770309, 14770310
   MetaNetX MNXR95680

222. transport of alanine and valine (cytosol to extracellular) (MAR05768)
   alanine [cytosol] + Na+ [extracellular] + valine [extracellular] -> alanine [extracellular] + Na+ [cytosol] + valine [cytosol]
   Genes: SLC7A6
   Evidence: PMID 14770309, 14770310
   MetaNetX MNXR105770

223. transport of alanine and valine (cytosol to extracellular) (MAR05613)
   alanine [extracellular] + Na+ [extracellular] + valine [cytosol] -> alanine [cytosol] + Na+ [cytosol] + valine [extracellular]
   Evidence: PMID 14770309, 14770310
   MetaNetX MNXR105636

224. transport of alanine and threonine (cytosol to extracellular) (MAR05783)
   alanine [cytosol] + Na+ [extracellular] + threonine [extracellular] -> alanine [extracellular] + Na+ [cytosol] + threonine [cytosol]
   Genes: SLC1A5 or SLC1A4
   Evidence: PMID 14770309, 14770310
   MetaNetX MNXR104835

225. transport of alanine and threonine (cytosol to extracellular) (MAR05614)
   alanine [extracellular] + Na+ [extracellular] + threonine [cytosol] -> alanine [cytosol] + Na+ [cytosol] + threonine [extracellular]
   Genes: SLC7A6 or SLC1A5 or SLC1A4
   Evidence: PMID 14770309, 14770310
   MetaNetX MNXR95700

226. transport of alanine and lysine (cytosol to extracellular) (MAR05908)
   alanine [cytosol] + lysine [extracellular] -> alanine [extracellular] + lysine [cytosol]
   Genes: SLC7A9 and SLC7A6 and SLC3A1
   Evidence: PMID 14770309, 14770310
   MetaNetX MNXR105904

227. transport of alanine and homoserine (cytosol to extracellular) (MAR05615)
   alanine [extracellular] + homoserine [cytosol] + Na+ [extracellular] -> alanine [cytosol] + homoserine [extracellular] + Na+ [cytosol]
   Genes: SLC7A5
   Evidence: PMID 14770309, 14770310
   MetaNetX MNXR105637

228. transport of alanine and arginine (cytosol to extracellular) (MAR05924)
   alanine [cytosol] + arginine [extracellular] -> alanine [extracellular] + arginine [cytosol]
   Genes: SLC7A9 and SLC7A6 and SLC3A1
   Evidence: PMID 14770309, 14770310
   MetaNetX MNXR105920

229. transport of alanine and isoleucine (cytosol to extracellular) (MAR05616)
   alanine [extracellular] + isoleucine [cytosol] + Na+ [extracellular] -> alanine [cytosol] + isoleucine [extracellular] + Na+ [cytosol]
   Genes: SLC7A5
   Evidence: PMID 14770309, 14770310
   MetaNetX MNXR105638

230. transport of alanine and ornithine (cytosol to extracellular) (MAR05940)
   alanine [cytosol] + ornithine [extracellular] -> alanine [extracellular] + ornithine [cytosol]
   Genes: SLC7A9 and SLC7A6 and SLC3A1
   Evidence: PMID 14770309, 14770310
   MetaNetX MNXR102217

231. transport of alanine and lysine (cytosol to extracellular) (MAR05832)
   alanine [extracellular] + lysine [cytosol] + Na+ [extracellular] -> alanine [cytosol] + lysine [extracellular] + Na+ [cytosol]
   Genes: SLC7A6
   Evidence: PMID 14770309, 14770310
   MetaNetX MNXR105829

232. transport of alanine and histidine (cytosol to extracellular) (MAR05956)
   alanine [cytosol] + histidine [extracellular] -> alanine [extracellular] + histidine [cytosol]
   Genes: SLC7A9 and SLC7A6 and SLC3A1
   Evidence: PMID 14770309, 14770310
   MetaNetX MNXR105950

233. transport of alanine and arginine (cytosol to extracellular) (MAR05833)
   alanine [extracellular] + arginine [cytosol] + Na+ [extracellular] -> alanine [cytosol] + arginine [extracellular] + Na+ [cytosol]
   Genes: SLC7A6
   Evidence: PMID 14770309, 14770310
   MetaNetX MNXR105830

234. transport of alanine and citrulline (cytosol to extracellular) (MAR05972)
   alanine [cytosol] + citrulline [extracellular] -> alanine [extracellular] + citrulline [cytosol]
   Genes: SLC7A9 and SLC7A6 and SLC3A1
   Evidence: PMID 14770309, 14770310
   MetaNetX MNXR105966

235. transport of alanine and ornithine (cytosol to extracellular) (MAR05834)
   alanine [extracellular] + Na+ [extracellular] + ornithine [cytosol] -> alanine [cytosol] + Na+ [cytosol] + ornithine [extracellular]
   Genes: SLC7A6
   Evidence: PMID 14770309, 14770310
   MetaNetX MNXR105831

236. Transport of L-Cystine (L-Alanine antiport) by B0, +At Transporter (MAR06891)
   alanine [cytosol] + cystine [extracellular] -> alanine [extracellular] + cystine [cytosol]
   Genes: SLC7A9 and SLC3A1
   Evidence: PMID 10958334, 19184091, 18195088, 11546643
   MetaNetX MNXR97011

237. transport of alanine and histidine (cytosol to extracellular) (MAR05835)
   alanine [extracellular] + histidine [cytosol] + Na+ [extracellular] -> alanine [cytosol] + histidine [extracellular] + Na+ [cytosol]
   Genes: SLC7A6
   Evidence: PMID 14770309, 14770310
   MetaNetX MNXR105832

238. transport of histidine (cytosol to extracellular) (MAR05070)
   histidine [cytosol] <-> histidine [extracellular]
   Genes: (SLC7A8 and SLC3A2) or SLC7A2 or SLC7A5 or SLC36A1 or SLC7A7 or SLC7A3
   Evidence: PMID 14770310, 11004451, 15465786, 16082501, 17466261, 7718542, 10049700, 10072483, 10391915, 10574970, 11311135, 11389679, 11557028, 11564694, 11742812, 11827462, 12117417, 12824232, 14574404, 7690540, 9751058, 9759917, 12883891, 16288981, 1904693, 4424190, 6432599, 9868191
   Rhea 72807; MetaNetX MNXR100649

239. transport of histidine (cytosol to extracellular) (MAR05333)
   histidine [extracellular] + Na+ [extracellular] -> histidine [cytosol] + Na+ [cytosol]
   Genes: SLC38A2 or SLC38A4
   Evidence: PMID 10823827, 12845534
   Rhea 71583; MetaNetX MNXR100646

240. transport of histidine and lysine (cytosol to extracellular) (MAR05580)
   histidine [cytosol] + lysine [extracellular] <-> histidine [extracellular] + lysine [cytosol]
   Genes: SLC7A6 or SLC7A5
   Evidence: PMID 14770309, 14770310
   MetaNetX MNXR105608

241. transport of histidine (cytosol to extracellular) (MAR05335)
   H+ [cytosol] + histidine [extracellular] + 2 Na+ [extracellular] -> H+ [extracellular] + histidine [cytosol] + 2 Na+ [cytosol]
   Genes: SLC38A3
   MetaNetX MNXR100648

242. transport of arginine and histidine (cytosol to extracellular) (MAR05583)
   arginine [cytosol] + histidine [extracellular] <-> arginine [extracellular] + histidine [cytosol]
   Genes: SLC7A6 or SLC7A5
   Evidence: PMID 14770309, 14770310
   Rhea 71063; MetaNetX MNXR105610

243. transport of arginine (cytosol to extracellular) (MAR05068)
   arginine [extracellular] -> arginine [cytosol]
   Genes: SLC7A2 or SLC38A4 or SLC7A1 or SLC7A3
   Evidence: PMID 17466261, 7718542, 10049700, 10072483, 10391915, 10574970, 11004451, 11311135, 11389679, 11557028, 11564694, 11742812, 11827462, 12117417, 12824232, 14574404, 14770310, 7690540, 9751058, 9759917, 12883891, 16288981, 1904693, 4424190, 6432599, 9868191, 15465786, 16082501
   Rhea 32143; MetaNetX MNXR95951

244. Arginine Mitochondrial Transport via Ornithine Carrier (MAR00079), EC 4.3.2.1
   arginine [cytosol] + H+ [mitochondria] <-> arginine [mitochondria] + H+ [cytosol]
   Genes: SLC25A15 or SLC25A2
   Evidence: PMID 14598172, 8132483
   MetaNetX MNXR95954

245. transport of arginine and lysine (cytosol to mitochondria) (MAR06300)
   arginine [mitochondria] + H+ [inner mitochondria] + lysine [cytosol] -> arginine [cytosol] + H+ [mitochondria] + lysine [mitochondria]
   Genes: SLC25A2
   Evidence: PMID 14598172
   MetaNetX MNXR106279

246. transport of arginine and lysine (cytosol to extracellular) (MAR05578)
   arginine [cytosol] + lysine [extracellular] <-> arginine [extracellular] + lysine [cytosol]
   Genes: SLC7A6 or SLC7A5 or SLC3A2
   Evidence: PMID 14770309, 14770310
   Rhea 70827; MetaNetX MNXR95944

247. transport of arginine and ornithine (cytosol to extracellular) (MAR05582)
   arginine [cytosol] + ornithine [extracellular] <-> arginine [extracellular] + ornithine [cytosol]
   Genes: SLC7A6 or SLC7A5
   Evidence: PMID 14770309, 14770310
   Rhea 34991; MetaNetX MNXR95946

248. transport of arginine and citrulline (cytosol to extracellular) (MAR05584)
   arginine [cytosol] + citrulline [extracellular] <-> arginine [extracellular] + citrulline [cytosol]
   Genes: SLC7A6 or SLC7A5
   Evidence: PMID 14770309, 14770310
   MetaNetX MNXR105611

249. transport of arginine and glycine (cytosol to extracellular) (MAR05923)
   arginine [extracellular] + glycine [cytosol] -> arginine [cytosol] + glycine [extracellular]
   Genes: SLC7A9 and SLC7A6 and SLC3A1
   Evidence: PMID 14770309, 14770310
   MetaNetX MNXR105919

250. transport of arginine and glycine (cytosol to extracellular) (MAR05828)
   arginine [cytosol] + glycine [extracellular] + Na+ [extracellular] -> arginine [extracellular] + glycine [cytosol] + Na+ [cytosol]
   Genes: SLC7A6
   Evidence: PMID 14770309, 14770310
   MetaNetX MNXR105825

251. transport of arginine and glutamine (cytosol to extracellular) (MAR05925)
   arginine [extracellular] + glutamine [cytosol] -> arginine [cytosol] + glutamine [extracellular]
   Genes: SLC7A9 and SLC7A6 and SLC3A1
   Evidence: PMID 14770309, 14770310
   MetaNetX MNXR105921

252. transport of arginine and glutamine (cytosol to extracellular) (MAR05838)
   arginine [cytosol] + glutamine [extracellular] + Na+ [extracellular] -> arginine [extracellular] + glutamine [cytosol] + Na+ [cytosol]
   Genes: SLC7A6
   Evidence: PMID 14770309, 14770310
   Rhea 70835; MetaNetX MNXR105835

253. transport of arginine and serine (cytosol to extracellular) (MAR05926)
   arginine [extracellular] + serine [cytosol] -> arginine [cytosol] + serine [extracellular]
   Genes: SLC7A9 and SLC7A6 and SLC3A1
   Evidence: PMID 14770309, 14770310
   MetaNetX MNXR105922

254. transport of arginine and serine (cytosol to extracellular) (MAR05843)
   arginine [cytosol] + Na+ [extracellular] + serine [extracellular] -> arginine [extracellular] + Na+ [cytosol] + serine [cytosol]
   Genes: SLC7A6
   Evidence: PMID 14770309, 14770310
   MetaNetX MNXR105839

255. transport of arginine and methionine (cytosol to extracellular) (MAR05927)
   arginine [extracellular] + methionine [cytosol] -> arginine [cytosol] + methionine [extracellular]
   Genes: SLC7A9 and SLC7A6 and SLC3A1
   Evidence: PMID 14770309, 14770310
   MetaNetX MNXR105923

256. transport of arginine and methionine (cytosol to extracellular) (MAR05848)
   arginine [cytosol] + methionine [extracellular] + Na+ [extracellular] -> arginine [extracellular] + methionine [cytosol] + Na+ [cytosol]
   Genes: SLC7A6
   Evidence: PMID 14770309, 14770310
   Rhea 70843; MetaNetX MNXR105844

257. transport of arginine and tryptophan (cytosol to extracellular) (MAR05928)
   arginine [extracellular] + tryptophan [cytosol] -> arginine [cytosol] + tryptophan [extracellular]
   Genes: SLC7A9 and SLC7A6 and SLC3A1
   Evidence: PMID 14770309, 14770310
   MetaNetX MNXR105924

258. transport of arginine and tryptophan (cytosol to extracellular) (MAR05853)
   arginine [cytosol] + Na+ [extracellular] + tryptophan [extracellular] -> arginine [extracellular] + Na+ [cytosol] + tryptophan [cytosol]
   Genes: SLC7A6
   Evidence: PMID 14770309, 14770310
   MetaNetX MNXR105849

259. transport of arginine and phenylalanine (cytosol to extracellular) (MAR05929)
   arginine [extracellular] + phenylalanine [cytosol] -> arginine [cytosol] + phenylalanine [extracellular]
   Genes: SLC7A9 and SLC7A6 and SLC3A1
   Evidence: PMID 14770309, 14770310
   Rhea 71067; MetaNetX MNXR105925

260. transport of arginine and phenylalanine (cytosol to extracellular) (MAR05858)
   arginine [cytosol] + Na+ [extracellular] + phenylalanine [extracellular] -> arginine [extracellular] + Na+ [cytosol] + phenylalanine [cytosol]
   Genes: SLC7A6
   Evidence: PMID 14770309, 14770310
   MetaNetX MNXR105854

261. transport of arginine and tyrosine (cytosol to extracellular) (MAR05930)
   arginine [extracellular] + tyrosine [cytosol] -> arginine [cytosol] + tyrosine [extracellular]
   Genes: SLC7A9 and SLC7A6 and SLC3A1
   Evidence: PMID 14770309, 14770310
   MetaNetX MNXR105926